Streptomycin biosynthesis in an organism or community that the file does not name
Subsystem of Unknown_SEED_model (felipeg210303/B.-subtilis-FBA), a genome-scale metabolic model of an organism or community that the file does not name. It holds 5 reactions and 6 genes.
The model file names no subsystems; reactions are grouped by the subsystem or pathway that their identifiers have in BiGG, VMH, KEGG or MetaCyc, so a group may be only a fragment of its pathway.

1. dTTP:alpha-D-glucose-1-phosphate thymidylyltransferase, EC 2.7.7.33
   Glucose-1-phosphate + TTP <=> PPi + dTDPglucose  (cytosol)
   Genes: peg.3789

2. dTDPglucose 4,6-hydro-lyase, EC 4.2.1.46
   dTDPglucose => H2O + dTDP-4-oxo-6-deoxy-D-glucose  (cytosol)
   Genes: peg.3788

3. 1D-myo-Inositol 3-phosphate phosphahydrolase, EC 3.1.3.25
   H2O + Inositol 3-phosphate => Phosphate + H+ + L-Inositol  (cytosol)
   Genes: peg.1469

4. myo-Inositol:NAD+ 2-oxidoreductase, EC 1.1.1.18
   NAD + L-Inositol <=> NADH + H+ + 2-Inosose  (cytosol)
   Genes: (peg.3975) or (peg.1084)

5. ATP:D-glucose 6-phosphotransferase, EC 2.7.1.2
   ATP + D-Glucose <=> ADP + D-glucose-6-phosphate  (cytosol)
   Genes: peg.2489

Genes: peg.3788, peg.3789, peg.1469, peg.3975, peg.1084, peg.2489